Cardiolipin Biosynthesis CL(18:1(9Z)/18:0/20:2(11Z,14Z)/16:0) (SMP0291932)

Organism: Mus musculus
Category: Metabolite Pathway / Metabolic

Summary
Cardiolipin (CL) is an important component of the inner mitochondrial membrane where it constitutes about 20% of the total lipid composition. It is essential for the optimal function of numerous enzymes that are involved in mitochondrial energy metabolism (Wikipedia). Cardiolipin biosynthesis occurs mainly in the mitochondria, but there also exists an alternative synthesis route for CDP-diacylglycerol that takes place in the endoplasmic reticulum. This second route may supplement this pathway. All membrane-localized enzymes are coloured dark green in the image. First, dihydroxyacetone phosphate (or glycerone phosphate) from glycolysis is used by the cytosolic enzyme glycerol-3-phosphate dehydrogenase [NAD(+)] to synthesize sn-glycerol 3-phosphate. Second, the mitochondrial outer membrane enzyme glycerol-3-phosphate acyltransferase esterifies an acyl-group to the sn-1 position of sn-glycerol 3-phosphate to form 1-acyl-sn-glycerol 3-phosphate (lysophosphatidic acid or LPA). Third, the enzyme 1-acyl-sn-glycerol-3-phosphate acyltransferase converts LPA into phosphatidic acid (PA or 1,2-diacyl-sn-glycerol 3-phosphate) by esterifying an acyl-group to the sn-2 position of the glycerol backbone. PA is then transferred to the inner mitochondrial membrane to continue cardiolipin synthesis. Fourth, magnesium-dependent phosphatidate cytidylyltransferase catalyzes the conversion of PA into CDP-diacylglycerol. Fifth, CDP-diacylglycerol--glycerol-3-phosphate 3-phosphatidyltransferase synthesizes phosphatidylglycerophosphate (PGP). Sixth, phosphatidylglycerophosphatase and protein-tyrosine phosphatase dephosphorylates PGP to form phosphatidylglycerol (PG). Last, cardiolipin synthase catalyzes the synthesis of cardiolipin by transferring a phosphatidyl group from a second CDP-diacylglycerol to PG. It requires a divalent metal cation cofactor.

Reactions among these elements
1. Dihydroxyacetone phosphate + NADH => Glycerol 3-phosphate + NAD; catalyst: Glycerol-3-phosphate dehydrogenase [NAD(+)], cytoplasmic (Gpd1)
2. Oleoyl-CoA + Glycerol 3-phosphate => Coenzyme A + LysoPA(18:1(9Z)/0:0); catalyst: Glycerol-3-phosphate acyltransferase (Gpam), glycerol-3-phosphate acyltransferase
3. LysoPA(18:1(9Z)/0:0) + Stearoyl-CoA => PA(18:1(9Z)/18:0) + Coenzyme A; catalyst: 1-Acyl-sn-glycerol-3-phosphate acyltransferase epsilon (Agpat5)
4. Cytidine triphosphate + PA(18:1(9Z)/18:0) => Pyrophosphate + CDP-DG(18:1(9Z)/18:0); catalyst: Phosphatidate cytidylyltransferase 2 (Cds2)
5. CDP-DG(18:1(9Z)/18:0) + Glycerol 3-phosphate => PGP(18:1(9Z)/18:0) + Cytidine monophosphate; catalyst: CDP-diacylglycerol--glycerol-3-phosphate 3-phosphatidyltransferase, mitochondrial (Pgs1)

Proteins
Glycerol-3-phosphate dehydrogenase [NAD(+)], cytoplasmic (Gpd1, P13707); Glycerol-3-phosphate dehydrogenase [NAD(+)], cytoplasmic (Gpd1, Q5DTS5); 1-Acyl-sn-glycerol-3-phosphate acyltransferase epsilon (Agpat5, Q9D1E8); 1-acyl-sn-glycerol-3-phosphate acyltransferase epsilon (Agpat5, Q8CGN6); Phosphatidate cytidylyltransferase 2 (Cds2, Q99L43); Phosphatidate cytidylyltransferase 2 (Cds2, Q6NSU1); CDP-diacylglycerol--glycerol-3-phosphate 3-phosphatidyltransferase, mitochondrial (Pgs1, Q8BHF7); CDP-diacylglycerol--glycerol-3-phosphate 3-phosphatidyltransferase, mitochondrial (Pgs1, Q8R4R7); Phosphatidylglycerophosphatase and protein-tyrosine phosphatase 1 (Ptpmt1, Q66GT5); Phosphatidylglycerophosphatase and protein-tyrosine phosphatase 1 (Ptpmt1, Q9D622); Glycerol-3-phosphate acyltransferase; Cardiolipin synthase

Genes in the diagram
Gpam, Crls1

Metabolites
CDP-DG(18:1(9Z)/18:0); Coenzyme A; Cytidine monophosphate; Cytidine triphosphate; Dihydroxyacetone phosphate; Glycerol 3-phosphate; Hydrogen Ion; LysoPA(18:1(9Z)/0:0); NAD; NADH; Oleoyl-CoA; PA(18:1(9Z)/18:0); PG(16:0/16:0); PGP(18:1(9Z)/18:0); Phosphate; Pyrophosphate; Stearoyl-CoA; Water

References
PMID 3027100, PMID 3755721, PMID 3015943, PMID 1721057, PMID 16682971, PMID 16141072